Pathway: Metabolic pathways - Asaia bogorensis (part 6 of 7)
KEGG pathway abg01100
Organism: Asaia bogorensis (Prokaryotes > Bacteria > Alphaproteobacteria > Asaia)
The steps and any description are KEGG's general ones. This genome's genes are matched to them by orthology.

Further reactions:
  GTP <=> 3',5'-Cyclic GMP. GTP <=> 3',5'-Cyclic GMP + Diphosphate (R00434, EC 4.6.1.1). Catalysed by adenylate cyclase: Asbog_00911.
  3',5'-Cyclic GMP <=> GMP. 3',5'-Cyclic GMP + H2O <=> GMP (R01234, EC 3.1.4.17). Catalysed by 3',5'-cyclic-nucleotide phosphodiesterase: Asbog_00307.
  Guanine <=> GMP. GMP + Diphosphate <=> Guanine + 5-Phospho-alpha-D-ribose 1-diphosphate (R01229, EC 2.4.2.22). Catalysed by xanthine phosphoribosyltransferase: Asbog_00998.
  Xanthine <=> Xanthosine 5'-phosphate. Xanthosine 5'-phosphate + Diphosphate <=> Xanthine + 5-Phospho-alpha-D-ribose 1-diphosphate (R02142, EC 2.4.2.22). Catalysed by xanthine phosphoribosyltransferase: Asbog_00998.
  Xanthosine 5'-phosphate <=> Xanthosine. Xanthosine 5'-phosphate + H2O <=> Xanthosine + Orthophosphate (R02719, EC 3.1.3.5). Catalysed by 5'/3'-nucleotidase: surE.
  dGTP <=> dGMP. dGTP + H2O <=> dGMP + Diphosphate (R01855, EC 3.6.1.-). Catalysed by XTP/dITP diphosphohydrolase: Asbog_02475.
  dGTP <=> Deoxyguanosine. dGTP + H2O <=> Deoxyguanosine + Triphosphate (R01856, EC 3.1.5.1). Catalysed by dGTPase: Asbog_00857.
  Deoxyguanosine <=> dGMP. dGMP + H2O <=> Deoxyguanosine + Orthophosphate (R01968, EC 3.1.3.5). Catalysed by 5'/3'-nucleotidase: surE.
  Tetrahydrofolate <=> 10-Formyltetrahydrofolate. 10-Formyltetrahydrofolate + H2O <=> Formate + Tetrahydrofolate (R00944, EC 3.5.1.10). Catalysed by formyltetrahydrofolate deformylase: purU (Asbog_00110).
  Folinic acid <=> 5,10-Methenyltetrahydrofolate. ATP + Folinic acid + H+ <=> ADP + Orthophosphate + 5,10-Methenyltetrahydrofolate (R02301, EC 6.3.3.2). Catalysed by 5-formyltetrahydrofolate cyclo-ligase: Asbog_02570.
  Tetrahydrofolate <=> 10-Formyltetrahydrofolate. L-Methionyl-tRNA + 10-Formyltetrahydrofolate <=> Tetrahydrofolate + N-Formylmethionyl-tRNA (R03940, EC 2.1.2.9). Catalysed by methionyl-tRNA formyltransferase: Asbog_01866.
  Tetrahydrofolate <=> 5,10-Methenyltetrahydrofolate. 5'-Phosphoribosylglycinamide + 5,10-Methenyltetrahydrofolate + H2O <=> 5'-Phosphoribosyl-N-formylglycinamide + Tetrahydrofolate (R04326, EC 2.1.2.2). Catalysed by phosphoribosylglycinamide formyltransferase 1: purN.
  Thiosulfate <=> Sulfite. Thiosulfate + Cyanide ion <=> Sulfite + Thiocyanate (R01931, EC 2.8.1.1). Catalysed by thiosulfate/3-mercaptopyruvate sulfurtransferase: Asbog_01126.
  AMP <=> Adenine. AMP + H2O <=> Adenine + D-Ribose 5-phosphate (R00182, EC 3.2.2.4). Catalysed by AMP nucleosidase: Asbog_01843.
  Adenosine <=> Adenine. Adenosine + Orthophosphate <=> Adenine + alpha-D-Ribose 1-phosphate (R01561, EC 2.4.2.1). Catalysed by purine-nucleoside/S-methyl-5'-thioadenosine phosphorylase / adenosine deaminase: Asbog_02735.
  AMP <=> Adenine. AMP + Diphosphate <=> Adenine + 5-Phospho-alpha-D-ribose 1-diphosphate (R00190, EC 2.4.2.7). Catalysed by adenine phosphoribosyltransferase: apt (Asbog_00525).
  ATP <=> AMP. ATP + H2O <=> AMP + Diphosphate (R00087, EC 3.6.1.9). Catalysed by nucleoside triphosphate diphosphatase: mazG.
  ATP <=> 3',5'-Cyclic AMP. ATP <=> 3',5'-Cyclic AMP + Diphosphate (R00089, EC 4.6.1.1). Catalysed by adenylate cyclase: Asbog_00911.
  3',5'-Cyclic AMP <=> AMP. 3',5'-Cyclic AMP + H2O <=> AMP (R00191, EC 3.1.4.17, 3.1.4.53). Catalysed by 3',5'-cyclic-nucleotide phosphodiesterase: Asbog_00307; 3',5'-cyclic-AMP phosphodiesterase: Asbog_00586.
  dATP <=> dADP. dATP + Pyruvate <=> dADP + Phosphoenolpyruvate (R01138, EC 2.7.1.40). Catalysed by pyruvate kinase: Asbog_02604.
  dADP <=> dAMP. ATP + dAMP <=> ADP + dADP (R01547, EC 2.7.4.3). Catalysed by adenylate kinase: adk.
  dAMP <=> Deoxyadenosine. dAMP + H2O <=> Deoxyadenosine + Orthophosphate (R02088, EC 3.1.3.5). Catalysed by 5'/3'-nucleotidase: surE.
  Deoxyadenosine <=> Deoxyinosine. Deoxyadenosine + H2O <=> Deoxyinosine + Ammonia (R02556, EC 3.5.4.4). Catalysed by adenosine deaminase: Asbog_02130.
  Methanesulfonic acid <=> Sulfite. Methanesulfonic acid + Reduced FMN + Oxygen <=> FMN + Sulfite + H2O + Formaldehyde (R10206, EC 1.14.14.34, 1.14.14.5). Catalysed by alkanesulfonate monooxygenase: Asbog_02211.
  L-Methionine <=> L-Methionine S-oxide. L-Methionine + Thioredoxin disulfide + H2O <=> L-Methionine S-oxide + Thioredoxin (R02025, EC 1.8.4.14). Catalysed by L-methionine (R)-S-oxide reductase: Asbog_02134.
  Cob(I)yrinate a,c diamide <=> Adenosyl cobyrinate a,c diamide. Cob(I)yrinate a,c diamide + ATP <=> Adenosyl cobyrinate a,c diamide + Triphosphate (R05220, EC 2.5.1.17). Catalysed by cob(I)alamin adenosyltransferase: Asbog_00986; cob(I)alamin adenosyltransferase: cobA.
  1-(5'-Phosphoribosyl)-5-amino-4-imidazolecarboxamide <=> 5-Amino-4-imidazolecarboxyamide. 1-(5'-Phosphoribosyl)-5-amino-4-imidazolecarboxamide + Diphosphate <=> 5-Amino-4-imidazolecarboxyamide + 5-Phospho-alpha-D-ribose 1-diphosphate (R04378, EC 2.4.2.7). Catalysed by adenine phosphoribosyltransferase: apt.
  Hypoxanthine <=> Adenine. Adenine + H2O <=> Hypoxanthine + Ammonia (R01244, EC 3.5.4.2). Catalysed by adenine deaminase: ade (Asbog_02119).
  Dimethylallyl diphosphate <=> tRNA containing 6-isopentenyladenosine. Dimethylallyl diphosphate + tRNA adenine <=> Diphosphate + tRNA containing 6-isopentenyladenosine (R01122, EC 2.5.1.75). Catalysed by tRNA dimethylallyltransferase: miaA (Asbog_00434).
  D-Fructose <=> D-Fructose 6-phosphate. ATP + D-Fructose <=> ADP + D-Fructose 6-phosphate (R00760, EC 2.7.1.4). Catalysed by fructokinase: Asbog_00479, Asbog_01628.
  D-Fructose 1-phosphate <=> Glycerone phosphate. D-Fructose 1-phosphate <=> Glycerone phosphate + D-Glyceraldehyde (R02568, EC 4.1.2.13). Catalysed by fructose-bisphosphate aldolase, class II: Asbog_02781; fructose-bisphosphate aldolase, class I: Asbog_00688, Asbog_02238.
  D-Mannose <=> D-Mannose 6-phosphate. Protein N(pi)-phospho-L-histidine + D-Mannose <=> Protein histidine + D-Mannose 6-phosphate (R02630, EC 2.7.1.191). Catalysed by mannose PTS system EIIA component: Asbog_00489.
  alpha-D-Glucose <=> beta-D-Glucose (R01602, EC 5.1.3.3). Catalysed by aldose 1-epimerase: Asbog_00439, Asbog_00637, Asbog_01824.
  beta-D-Glucose <=> beta-D-Glucose 6-phosphate. ATP + beta-D-Glucose <=> ADP + beta-D-Glucose 6-phosphate (R01600, EC 2.7.1.2). Catalysed by glucokinase: glk.
  CTP <=> CMP. CTP + H2O <=> CMP + Diphosphate (R00515, EC 3.6.1.9, 3.6.1.-). Catalysed by nucleoside triphosphate diphosphatase: mazG; nucleoside triphosphate pyrophosphatase: maf (Asbog_02689), maf (Asbog_02834).
  CMP <=> Cytidine. CMP + H2O <=> Cytidine + Orthophosphate (R00511, EC 3.1.3.5). Catalysed by 5'/3'-nucleotidase: surE.
  Cytidine <=> Uridine. Cytidine + H2O <=> Uridine + Ammonia (R01878, EC 3.5.4.5). Catalysed by cytidine deaminase: Asbog_01717.
  CDP <=> CMP. ATP + CMP <=> ADP + CDP (R00512, EC 2.7.4.25). Catalysed by CMP/dCMP kinase: cmk (Asbog_02025).
  dCTP <=> dUTP. dCTP + H2O <=> dUTP + Ammonia (R02325, EC 3.5.4.13). Catalysed by dCTP deaminase: dcd (Asbog_02641).
  dUDP <=> dUMP. ATP + dUMP <=> ADP + dUDP (R02098, EC 2.7.4.9). Catalysed by dTMP kinase: Asbog_01330.
  L-Lysine <=> (3S)-3,6-Diaminohexanoate (R00461, EC 5.4.3.2). Catalysed by lysine 2,3-aminomutase: Asbog_02579.
  L-Serine <=> D-Serine (R00589, EC 5.1.1.10). Catalysed by amino-acid racemase: Asbog_00107.
  L-Serine <=> Dehydroalanine. L-Serine <=> Dehydroalanine + H2O (R00590, EC 4.3.1.17). Catalysed by L-serine dehydratase: Asbog_02432.
  L-Serine <=> 5,10-Methylenetetrahydromethanopterin. L-Serine + 5,6,7,8-Tetrahydromethanopterin <=> 5,10-Methylenetetrahydromethanopterin + Glycine + H2O (R09099, EC 2.1.2.1). Catalysed by glycine hydroxymethyltransferase: glyA.
  Chitobiose <=> N-Acetyl-D-glucosamine. Chitobiose + H2O <=> 2 N-Acetyl-D-glucosamine (R00022, EC 3.2.1.52). Catalysed by hexosaminidase: Asbog_02113.
  Uroporphyrinogen I <=> Coproporphyrinogen I. Uroporphyrinogen I <=> Coproporphyrinogen I + 4 CO2 (R04972, EC 4.1.1.37). Catalysed by uroporphyrinogen decarboxylase: hemE.
  Heme <=> Heme O. Heme + H2O + trans,trans-Farnesyl diphosphate <=> Heme O + Diphosphate (R07411, EC 2.5.1.141). Catalysed by heme o synthase: ctaB (Asbog_01818).
  Hydroxyproline <=> L-1-Pyrroline-3-hydroxy-5-carboxylate. Hydroxyproline + NAD+ <=> L-1-Pyrroline-3-hydroxy-5-carboxylate + NADH + H+ (R03291, EC 1.5.1.2). Catalysed by pyrroline-5-carboxylate reductase: proC.
  Hydroxyproline <=> L-1-Pyrroline-3-hydroxy-5-carboxylate. Hydroxyproline + NADP+ <=> L-1-Pyrroline-3-hydroxy-5-carboxylate + NADPH + H+ (R03293, EC 1.5.1.2). Catalysed by pyrroline-5-carboxylate reductase: proC.
  alpha-D-Ribose 1-phosphate <=> D-Ribose 5-phosphate (R01057, EC 5.4.2.2). Catalysed by phosphoglucomutase: pgm.
  UMP <=> UTP. UTP + H2O <=> UMP + Diphosphate (R00662, EC 3.6.1.9, 3.6.1.-). Catalysed by nucleoside triphosphate diphosphatase: mazG; nucleoside triphosphate pyrophosphatase: maf.
  UMP <=> Uridine. UMP + H2O <=> Uridine + Orthophosphate (R00963, EC 3.1.3.5). Catalysed by 5'/3'-nucleotidase: surE.
  UMP <=> Uracil. UMP + Diphosphate <=> Uracil + 5-Phospho-alpha-D-ribose 1-diphosphate (R00966, EC 2.4.2.9). Catalysed by uracil phosphoribosyltransferase: upp (Asbog_00783).
  Riboflavin <=> FMN. FMN + H2O <=> Riboflavin + Orthophosphate (R00548, EC 3.1.3.2). Catalysed by 4-phytase / acid phosphatase: Asbog_01039; acid phosphatase (class A): Asbog_02140.
  Thiamin diphosphate <=> Thiamin triphosphate. Thiamin diphosphate + ADP <=> Thiamin triphosphate + AMP (R11319, EC 2.7.4.3). Catalysed by adenylate kinase: adk.
  1-Phosphatidyl-D-myo-inositol <=> Inositol 1-phosphate. 1-Phosphatidyl-D-myo-inositol + H2O <=> Inositol 1-phosphate + 1,2-Diacyl-sn-glycerol (R03332, EC 3.1.4.3). Catalysed by phospholipase C: Asbog_01612, Asbog_02216.
  Inositol 1-phosphate <=> myo-Inositol. Inositol 1-phosphate + H2O <=> myo-Inositol + Orthophosphate (R01185, EC 3.1.3.25). Catalysed by myo-inositol-1(or 4)-monophosphatase: Asbog_00935, Asbog_02582.
  myo-Inositol <=> 2,4,6/3,5-Pentahydroxycyclohexanone. myo-Inositol + NAD+ <=> 2,4,6/3,5-Pentahydroxycyclohexanone + NADH + H+ (R01183, EC 1.1.1.18). Catalysed by myo-inositol 2-dehydrogenase / D-chiro-inositol 1-dehydrogenase: Asbog_00339.
  2,4,6/3,5-Pentahydroxycyclohexanone <=> 3D-3,5/4-Trihydroxycyclohexane-1,2-dione. 2,4,6/3,5-Pentahydroxycyclohexanone <=> 3D-3,5/4-Trihydroxycyclohexane-1,2-dione + H2O (R02782, EC 4.2.1.44). Catalysed by inosose dehydratase: iolE (Asbog_00337), iolE (Asbog_00356).
  3D-3,5/4-Trihydroxycyclohexane-1,2-dione <=> 5-Deoxy-D-glucuronate. 3D-3,5/4-Trihydroxycyclohexane-1,2-dione + H2O <=> 5-Deoxy-D-glucuronate (R08603, EC 3.7.1.22). Catalysed by 3D-(3,5/4)-trihydroxycyclohexane-1,2-dione acylhydrolase (decyclizing): iolD (Asbog_00336).
  5-Deoxy-D-glucuronate <=> 2-Deoxy-5-keto-D-gluconic acid (R08503, EC 5.3.1.30). Catalysed by 5-deoxy-glucuronate isomerase: iolB (Asbog_00338).
  2-Polyprenyl-6-methoxyphenol <=> 2-Polyprenyl-6-methoxy-1,4-benzoquinone. 2-Polyprenyl-6-methoxyphenol + Oxygen <=> 2-Polyprenyl-6-methoxy-1,4-benzoquinone + H2O (R08773, EC 1.14.13.-). Catalysed by 2-octaprenyl-6-methoxyphenol hydroxylase: Asbog_00473.
  2-Polyprenyl-6-methoxy-1,4-benzoquinone <=> 2-Polyprenyl-3-methyl-6-methoxy-1,4-benzoquinone. 2-Polyprenyl-6-methoxy-1,4-benzoquinone + S-Adenosyl-L-methionine <=> 2-Polyprenyl-3-methyl-6-methoxy-1,4-benzoquinone + S-Adenosyl-L-homocysteine (R08774). Catalysed by demethylmenaquinone methyltransferase / 2-methoxy-6-polyprenyl-1,4-benzoquinol methylase: Asbog_01209.
  Links Ubiquinol and Ubiquinone. 2 Ubiquinol + Oxygen + 4 H+ <=> 2 Ubiquinone + 2 H2O + 4 H+ (R11325, EC 7.1.1.7). Catalysed by cytochrome bd ubiquinol oxidase subunit I: Asbog_00890; cytochrome bd ubiquinol oxidase subunit II: cydB (Asbog_00889).
  Links Ubiquinol and Ubiquinone. 2 Ubiquinol + Oxygen + 8 H+ <=> 2 Ubiquinone + 2 H2O + 8 H+ (R11335, EC 7.1.1.3). Catalysed by cytochrome o ubiquinol oxidase subunit II: cyoA-2 (Asbog_00581), cyoA-1 (Asbog_01765); cytochrome o ubiquinol oxidase subunit I: cyoB-2 (Asbog_00580), cyoB-1 (Asbog_01764).
  meso-2,6-Diaminoheptanedioate <=> UDP-N-acetylmuramoyl-L-alanyl-gamma-D-glutamyl-meso-2,6-diaminopimelate. ATP + UDP-N-acetylmuramoyl-L-alanyl-D-glutamate + meso-2,6-Diaminoheptanedioate <=> ADP + Orthophosphate + UDP-N-acetylmuramoyl-L-alanyl-gamma-D-glutamyl-meso-2,6-diaminopimelate (R02788, EC 6.3.2.13). Catalysed by UDP-N-acetylmuramoyl-L-alanyl-D-glutamate--2,6-diaminopimelate ligase: murE (Asbog_01026).
  UDP-N-acetylmuramoyl-L-alanyl-gamma-D-glutamyl-meso-2,6-diaminopimelate <=> UDP-N-acetylmuramoyl-L-alanyl-D-glutamyl-6-carboxy-L-lysyl-D-alanyl-D-alanine. ATP + UDP-N-acetylmuramoyl-L-alanyl-gamma-D-glutamyl-meso-2,6-diaminopimelate + D-Alanyl-D-alanine <=> ADP + Orthophosphate + UDP-N-acetylmuramoyl-L-alanyl-D-glutamyl-6-carboxy-L-lysyl-D-alanyl-D-alanine (R04617, EC 6.3.2.10). Catalysed by UDP-N-acetylmuramoyl-tripeptide--D-alanyl-D-alanine ligase: murF (Asbog_01025).
  UDP-N-acetylmuramoyl-L-alanyl-D-glutamyl-6-carboxy-L-lysyl-D-alanyl-D-alanine <=> Undecaprenyl-diphospho-N-acetylmuramoyl-L-alanyl-D-glutamyl-meso-2,6-diaminopimeloyl-D-alanyl-D-alanine. UDP-N-acetylmuramoyl-L-alanyl-D-glutamyl-6-carboxy-L-lysyl-D-alanyl-D-alanine + di-trans,poly-cis-Undecaprenyl phosphate <=> UMP + Undecaprenyl-diphospho-N-acetylmuramoyl-L-alanyl-D-glutamyl-meso-2,6-diaminopimeloyl-D-alanyl-D-alanine (R05630, EC 2.7.8.13). Catalysed by phospho-N-acetylmuramoyl-pentapeptide-transferase: mraY (Asbog_01024).
  Undecaprenyl-diphospho-N-acetylmuramoyl-L-alanyl-D-glutamyl-meso-2,6-diaminopimeloyl-D-alanyl-D-alanine <=> Undecaprenyl-diphospho-N-acetylmuramoyl-(N-acetylglucosamine)-L-alanyl-D-glutamyl-meso-2,6-diaminopimeloyl-D-alanyl-D-alanine. Undecaprenyl-diphospho-N-acetylmuramoyl-L-alanyl-D-glutamyl-meso-2,6-diaminopimeloyl-D-alanyl-D-alanine + UDP-N-acetyl-alpha-D-glucosamine <=> Undecaprenyl-diphospho-N-acetylmuramoyl-(N-acetylglucosamine)-L-alanyl-D-glutamyl-meso-2,6-diaminopimeloyl-D-alanyl-D-alanine + UDP (R05032, EC 2.4.1.227). Catalysed by UDP-N-acetylglucosamine--N-acetylmuramyl-(pentapeptide) pyrophosphoryl-undecaprenol N-acetylglucosamine transferase: murG (Asbog_01021).
  UDP-glucose <=> D-Glucose 1-phosphate. UDP-glucose + H2O <=> UMP + D-Glucose 1-phosphate (R00287, EC 3.6.1.9). Catalysed by nucleoside triphosphate diphosphatase: mazG.
  Sucrose <=> D-Glucose + D-Fructose. Sucrose + H2O <=> D-Fructose + D-Glucose (R00801, EC 3.2.1.20, 3.2.1.26). Catalysed by alpha-glucosidase: Asbog_00968; beta-fructofuranosidase: Asbog_01273.
  D-Glucose <=> Sucrose. D-Glucose + Levan <=> Sucrose + Levan (R05140, EC 2.4.1.10). Catalysed by levansucrase: Asbog_02356.
  alpha,alpha-Trehalose <=> D-Glucose. alpha,alpha-Trehalose + H2O <=> 2 D-Glucose (R00010, EC 3.2.1.28). Catalysed by alpha,alpha-trehalase: Asbog_00031.
  UDP-glucose <=> alpha,alpha'-Trehalose 6-phosphate. UDP-glucose + alpha-D-Glucose 6-phosphate <=> UDP + alpha,alpha'-Trehalose 6-phosphate (R02737, EC 2.4.1.15). Catalysed by trehalose 6-phosphate synthase: otsA (Asbog_02812).
  alpha,alpha'-Trehalose 6-phosphate <=> alpha,alpha-Trehalose. alpha,alpha'-Trehalose 6-phosphate + H2O <=> alpha,alpha-Trehalose + Orthophosphate (R02778, EC 3.1.3.12). Catalysed by trehalose 6-phosphate phosphatase: otsB (Asbog_02811).
  UDP-glucose <=> Cellulose. UDP-glucose + Cellulose <=> UDP + Cellulose (R02889, EC 2.4.1.12). Catalysed by cellulose synthase (UDP-forming): celA (Asbog_01433).
  Cellobiose <=> D-Glucose. Cellobiose + H2O <=> 2 D-Glucose (R00306, EC 3.2.1.21). Catalysed by beta-glucosidase: Asbog_00768.
  Cellodextrin <=> Cellobiose. Cellodextrin + (n-2) H2O <=> (n-2) D-Glucose + Cellobiose (R02887, EC 3.2.1.21). Catalysed by beta-glucosidase: Asbog_00768.
  beta-D-Glucoside <=> D-Glucose. beta-D-Glucoside + H2O <=> D-Glucose + ROH (R03527, EC 3.2.1.21). Catalysed by beta-glucosidase: Asbog_00768.
  3-Dehydro-L-gulonate <=> 3-Dehydro-L-gulonate 6-phosphate. 3-Dehydro-L-gulonate + ATP <=> 3-Dehydro-L-gulonate 6-phosphate + ADP (R07127, EC 2.7.1.53). Catalysed by L-xylulokinase: Asbog_01357.
  L-Xylulose <=> L-Xylulose 5-phosphate. ATP + L-Xylulose <=> ADP + L-Xylulose 5-phosphate (R01901, EC 2.7.1.53). Catalysed by L-xylulokinase: Asbog_01357.
  L-Arabinose <=> L-Arabinono-1,4-lactone. L-Arabinose + NAD+ <=> L-Arabinono-1,4-lactone + NADH + H+ (R01757, EC 1.1.1.376). Catalysed by L-arabinose 1-dehydrogenase: Asbog_01850.
  L-Arabinose <=> L-Arabinono-1,4-lactone. L-Arabinose + NADP+ <=> L-Arabinono-1,4-lactone + NADPH + H+ (R10787, EC 1.1.1.376). Catalysed by L-arabinose 1-dehydrogenase: Asbog_01850.
  O-Succinyl-L-homoserine <=> L-Homocysteine. O-Succinyl-L-homoserine + Hydrogen sulfide <=> L-Homocysteine + Succinate (R01288, EC 2.5.1.-). Catalysed by O-succinylhomoserine sulfhydrylase: Asbog_01963.
  Indolepyruvate <=> Indole-3-acetaldehyde. Indolepyruvate <=> Indole-3-acetaldehyde + CO2 (R01974, EC 4.1.1.74). Catalysed by indolepyruvate decarboxylase: Asbog_00347.
  3-Hydroxyanthranilate <=> Cinnavalininate. 2 3-Hydroxyanthranilate + 4 Oxygen <=> Cinnavalininate + 2 Superoxide + 2 Hydrogen peroxide + 2 H+ (R02670, EC 1.11.1.21, 1.11.1.6). Catalysed by catalase: Asbog_00248, Asbog_00344; catalase-peroxidase: Asbog_00134.
  Nicotinate D-ribonucleotide <=> Nicotinate. Nicotinate D-ribonucleotide + Diphosphate + ADP + Orthophosphate <=> Nicotinate + 5-Phospho-alpha-D-ribose 1-diphosphate + ATP + H2O + H+ (R01724, EC 6.3.4.21). Catalysed by nicotinate phosphoribosyltransferase: Asbog_00876.
  Nicotinate <=> Nicotinamide. Nicotinamide + H2O <=> Nicotinate + Ammonia (R01268, EC 3.5.1.19). Catalysed by nicotinamidase/pyrazinamidase: Asbog_01006.
  Nicotinate D-ribonucleotide <=> Deamino-NAD+. Deamino-NAD+ + H2O <=> AMP + Nicotinate D-ribonucleotide (R03004, EC 3.6.1.9). Catalysed by nucleoside triphosphate diphosphatase: mazG.
  Nicotinate D-ribonucleotide <=> Nicotinate D-ribonucleoside. Nicotinate D-ribonucleotide + H2O <=> Nicotinate D-ribonucleoside + Orthophosphate (R03346, EC 3.1.3.5). Catalysed by 5'/3'-nucleotidase: surE.
  NAD+ <=> NADP+. ATP + NAD+ <=> ADP + NADP+ (R00104, EC 2.7.1.23). Catalysed by NAD+ kinase: Asbog_01284.
  dGDP <=> dGTP. dGTP + Pyruvate <=> dGDP + Phosphoenolpyruvate (R01858, EC 2.7.1.40). Catalysed by pyruvate kinase: Asbog_02604.
  dGDP <=> dGMP. ATP + dGMP <=> ADP + dGDP (R02090, EC 2.7.4.8). Catalysed by guanylate kinase: gmk.
  dCDP <=> dCMP. ATP + dCMP <=> ADP + dCDP (R01665, EC 2.7.4.25). Catalysed by CMP/dCMP kinase: cmk.
  L-Alanine <=> D-Alanine (R00401, EC 5.1.1.1). Catalysed by alanine racemase: alr (Asbog_00195).
  Formyl-CoA <=> Oxalyl-CoA. Oxalyl-CoA <=> Formyl-CoA + CO2 (R01908, EC 4.1.1.8). Catalysed by oxalyl-CoA decarboxylase: Asbog_02376.
  Formyl-CoA + Oxalate <=> Oxalyl-CoA + Formate. Formyl-CoA + Oxalate <=> Formate + Oxalyl-CoA (R07290, EC 2.8.3.16). Catalysed by formyl-CoA transferase: Asbog_02375.
  Formate <=> Oxalate. Oxalate <=> Formate + CO2 (R00522, EC 4.1.1.2). Catalysed by oxalate decarboxylase: Asbog_02433.
  L-Arginine <=> D-Arginine (R00567, EC 5.1.1.10). Catalysed by amino-acid racemase: Asbog_00107.
  Indole <=> L-Tryptophan. L-Serine + Indole <=> L-Tryptophan + H2O (R00674, EC 4.2.1.20). Catalysed by tryptophan synthase alpha chain: trpA; tryptophan synthase beta chain: trpB.
  3-Dehydroshikimate <=> Shikimate. Shikimate + PQQ <=> 3-Dehydroshikimate + PQQH2 (R02415, EC 1.1.5.8). Catalysed by quinate dehydrogenase (quinone): Asbog_00451.
  Pyridoxal phosphate <=> Pyridoxamine phosphate. Pyridoxamine phosphate + H2O + Oxygen <=> Pyridoxal phosphate + Ammonia + Hydrogen peroxide (R00277, EC 1.4.3.5). Catalysed by pyridoxamine 5'-phosphate oxidase: pdxH.
  D-Gluconic acid <=> D-Glucono-1,5-lactone. D-Glucono-1,5-lactone + H2O <=> D-Gluconic acid (R01519, EC 3.1.1.17). Catalysed by gluconolactonase: Asbog_00140, Asbog_01831.
  D-Glucono-1,5-lactone <=> D-Glucose. D-Glucose + Quinone <=> D-Glucono-1,5-lactone + Hydroquinone (R00305, EC 1.1.5.9). Catalysed by glucose dehydrogenase: Asbog_00353.
  D-Glucono-1,5-lactone <=> beta-D-Glucose. beta-D-Glucose + NAD+ <=> D-Glucono-1,5-lactone + NADH + H+ (R01520, EC 1.1.1.47). Catalysed by glucose 1-dehydrogenase: Asbog_01646.
  D-Glucono-1,5-lactone <=> beta-D-Glucose. beta-D-Glucose + NADP+ <=> D-Glucono-1,5-lactone + NADPH + H+ (R01521, EC 1.1.1.47). Catalysed by glucose 1-dehydrogenase: Asbog_01646.
  D-Glucono-1,5-lactone <=> D-Glucose. D-Glucose + Ubiquinone <=> D-Glucono-1,5-lactone + Ubiquinol (R06620, EC 1.1.5.2). Catalysed by quinoprotein glucose dehydrogenase: Asbog_00903, Asbog_02637.
  D-Gluconic acid <=> 6-Phospho-D-gluconate. ATP + D-Gluconic acid <=> ADP + 6-Phospho-D-gluconate (R01737, EC 2.7.1.12). Catalysed by gluconokinase: Asbog_01924.
  O-Phospho-L-serine <=> L-Cysteine. O-Phospho-L-serine + Hydrogen sulfide <=> L-Cysteine + Orthophosphate (R07274, EC 2.5.1.47). Catalysed by cysteine synthase: Asbog_00228, cysK.
  Thymidine <=> dTMP. ATP + Thymidine <=> ADP + dTMP (R01567, EC 2.7.1.21). Catalysed by thymidine kinase: Asbog_01638.
  dTTP <=> dTMP. dTTP + H2O <=> dTMP + Diphosphate (R11323, EC 3.6.1.9, 3.6.1.-). Catalysed by nucleoside triphosphate diphosphatase: mazG; nucleoside triphosphate pyrophosphatase: maf.
  Thymidine <=> dTMP. dTMP + H2O <=> Thymidine + Orthophosphate (R01569, EC 3.1.3.5). Catalysed by 5'/3'-nucleotidase: surE.
  7,8-Diaminononanoate <=> 8-Amino-7-(carboxyamino)nonanoate. 7,8-Diaminononanoate + CO2 <=> 8-Amino-7-(carboxyamino)nonanoate (R12933, EC 6.3.3.3). Catalysed by dethiobiotin synthetase: bioC.
  Biotin <=> Biotinyl-5'-AMP. ATP + Biotin <=> Diphosphate + Biotinyl-5'-AMP (R01074, EC 6.3.4.15). Catalysed by BirA family transcriptional regulator, biotin operon repressor / biotin---[acetyl-CoA-carboxylase] ligase: birA (Asbog_01108).
  Biotinyl-5'-AMP <=> Holo-[carboxylase]. Biotinyl-5'-AMP + Apo-[carboxylase] <=> AMP + Holo-[carboxylase] (R05145, EC 6.3.4.15). Catalysed by BirA family transcriptional regulator, biotin operon repressor / biotin---[acetyl-CoA-carboxylase] ligase: birA.
  Allantoate <=> (S)-Ureidoglycine. Allantoate + H2O <=> (S)-Ureidoglycine + Ammonia + CO2 (R02423, EC 3.5.3.9). Catalysed by allantoate deiminase: Asbog_02826.
  HCO3- <=> CO2. HCO3- + H+ <=> CO2 + H2O (R10092, EC 4.2.1.1). Catalysed by carbonic anhydrase: Asbog_01275.
  (S)-Ureidoglycine <=> Glycine. (S)-Ureidoglycine + Glyoxylate <=> Glycine + Oxalureate (R10908, EC 2.6.1.112). Catalysed by (S)-ureidoglycine---glyoxylate transaminase: Asbog_02827.
  ADP-glucose <=> D-Glucose 1-phosphate. ADP-glucose + H2O <=> AMP + D-Glucose 1-phosphate (R00951, EC 3.6.1.21). Catalysed by ADP-sugar diphosphatase: Asbog_00793.
  Maltose <=> D-Glucose. Maltose + H2O <=> 2 D-Glucose (R00028, EC 3.2.1.20). Catalysed by alpha-glucosidase: Asbog_00968.
  Naringenin <=> Naringenin 7-O-beta-D-glucoside. Naringenin 7-O-beta-D-glucoside + H2O <=> Naringenin + beta-D-Glucose (R13081, EC 3.2.1.21). Catalysed by beta-glucosidase: Asbog_00768.
  (S)-4-Hydroxymandelonitrile <=> Dhurrin. Dhurrin + H2O <=> (S)-4-Hydroxymandelonitrile + beta-D-Glucose (R10035, EC 3.2.1.21). Catalysed by beta-glucosidase: Asbog_00768.
  Reduced FMN <=> Dimethylbenzimidazole. Reduced FMN + Oxygen <=> Dimethylbenzimidazole + D-Erythrose 4-phosphate + H2O (R09083, EC 1.13.11.79). Catalysed by 5,6-dimethylbenzimidazole synthase: Asbog_00257.
  S-(Hydroxymethyl)glutathione <=> S-Formylglutathione. S-(Hydroxymethyl)glutathione + NAD+ <=> S-Formylglutathione + NADH + H+ (R06983, EC 1.1.1.284). Catalysed by S-(hydroxymethyl)glutathione dehydrogenase / alcohol dehydrogenase: Asbog_01643.
  S-Formylglutathione <=> Formate. S-Formylglutathione + H2O <=> Formate + Glutathione (R00527, EC 3.1.2.12). Catalysed by S-formylglutathione hydrolase: Asbog_01642.
  Molybdoenzyme molybdenum cofactor <=> Guanylyl molybdenum cofactor. Molybdoenzyme molybdenum cofactor + GTP <=> Guanylyl molybdenum cofactor + Diphosphate (R11581, EC 2.7.7.77). Catalysed by molybdenum cofactor guanylyltransferase: Asbog_02235.
  Propanoate <=> Propanoyl phosphate. ATP + Propanoate <=> ADP + Propanoyl phosphate (R01353, EC 2.7.2.1). Catalysed by acetate kinase: ackA.
  D-Tagatose 6-phosphate <=> D-Fructose 6-phosphate (R11623, EC 5.1.3.40). Catalysed by D-tagatose 6-phosphate 4-epimerase: Asbog_02665.
  myo-Inositol 4-phosphate <=> myo-Inositol. myo-Inositol 4-phosphate + H2O <=> myo-Inositol + Orthophosphate (R01186, EC 3.1.3.25). Catalysed by myo-inositol-1(or 4)-monophosphatase: Asbog_00935, Asbog_02582.
  3,4-Dihydroxymandelaldehyde <=> 3,4-Dihydroxyphenylethyleneglycol. 3,4-Dihydroxyphenylethyleneglycol + NAD+ <=> 3,4-Dihydroxymandelaldehyde + NADH + H+ (R04880, EC 1.1.1.1). Catalysed by S-(hydroxymethyl)glutathione dehydrogenase / alcohol dehydrogenase: Asbog_01643; alcohol dehydrogenase: Asbog_01462.
  Creatinine <=> Creatine. Creatinine + H2O <=> Creatine (R01884, EC 3.5.2.10). Catalysed by creatinine amidohydrolase: Asbog_00518.
  L-Glutamate 5-semialdehyde <=> L-Glutamate. L-Glutamate 5-semialdehyde + NAD+ + H2O <=> L-Glutamate + NADH + H+ (R00245, EC 1.2.1.88). Catalysed by RHH-type transcriptional regulator, proline utilization regulon repressor / proline dehydrogenase / delta 1-pyrroline-5-carboxylate dehydrogenase: putA-2, putA-1.
  3'-Phosphoadenylyl sulfate <=> Adenylyl sulfate. 3'-Phosphoadenylyl sulfate + H2O <=> Adenylyl sulfate + Orthophosphate (R00508, EC 3.1.3.7). Catalysed by 3'(2'), 5'-bisphosphate nucleotidase: Asbog_00792.
  Galactitol <=> D-Tagatose. Galactitol + NAD+ <=> D-Tagatose + NADH + H+ (R02928, EC 1.1.1.16). Catalysed by galactitol 2-dehydrogenase / sorbitol dehydrogenase: Asbog_02664.
  D-Tagatose <=> D-Tagatose 6-phosphate. ATP + D-Tagatose <=> ADP + D-Tagatose 6-phosphate (R02927, EC 2.7.1.101). Catalysed by tagatose kinase: Asbog_02666.
  Raffinose <=> Melibiose. Raffinose + H2O <=> Melibiose + D-Fructose (R02410, EC 3.2.1.26). Catalysed by beta-fructofuranosidase: Asbog_01273.
  Stachyose <=> D-Gal alpha 1->6D-Gal alpha 1->6D-Glucose. Stachyose + H2O <=> D-Gal alpha 1->6D-Gal alpha 1->6D-Glucose + D-Fructose (R03635, EC 3.2.1.26). Catalysed by beta-fructofuranosidase: Asbog_01273.
  sn-Glycerol 3-phosphate <=> Glycerone phosphate. sn-Glycerol 3-phosphate + NAD+ <=> Glycerone phosphate + NADH + H+ (R00842, EC 1.1.1.94). Catalysed by glycerol-3-phosphate dehydrogenase (NAD(P)+): gpsA (Asbog_01801).
  sn-Glycerol 3-phosphate <=> Glycerone phosphate. sn-Glycerol 3-phosphate + NADP+ <=> Glycerone phosphate + NADPH + H+ (R00844, EC 1.1.1.94). Catalysed by glycerol-3-phosphate dehydrogenase (NAD(P)+): gpsA.
  sn-Glycerol 3-phosphate <=> Glycerol. ATP + Glycerol <=> ADP + sn-Glycerol 3-phosphate (R00847, EC 2.7.1.30). Catalysed by glycerol kinase: Asbog_01829.
  sn-Glycerol 3-phosphate <=> Glycerone phosphate. sn-Glycerol 3-phosphate + FAD <=> Glycerone phosphate + FADH2 (R00848, EC 1.1.5.3). Catalysed by glycerol-3-phosphate dehydrogenase: Asbog_01356, Asbog_01827.
  sn-Glycerol 3-phosphate <=> 1-Acyl-sn-glycerol 3-phosphate. Acyl phosphate + sn-Glycerol 3-phosphate <=> 1-Acyl-sn-glycerol 3-phosphate + Orthophosphate (R12241, EC 2.3.1.275). Catalysed by acyl phosphate:glycerol-3-phosphate acyltransferase: Asbog_02491.
  N-Acetyl-D-glucosamine 6-phosphate <=> D-Glucosamine 6-phosphate. N-Acetyl-D-glucosamine 6-phosphate + H2O <=> D-Glucosamine 6-phosphate + Acetate (R02059, EC 3.5.1.25). Catalysed by N-acetylglucosamine-6-phosphate deacetylase: nagA (Asbog_02117).
